# Nucleotide metabolism - Athene cunicularia (burrowing owl)
KEGG pathway acun01232
Organism: Athene cunicularia (burrowing owl) (Eukaryotes > Animals > Birds > Strigiformes)
The steps and any description are KEGG's general ones. This genome's genes are matched to them by orthology.
Only part of this genome's gene assignments is listed here.
Class: Pathway map

Deoxyribonucleotide biosynthesis, ADP/GDP/CDP/UDP => dATP/dGTP/dCTP/dUTP (module M00053, complete in this genome):
Step 1: ADP => dADP. dADP + Thioredoxin disulfide + H2O <=> Thioredoxin + ADP (R02017, EC 1.17.4.1). Catalysed by ribonucleoside-diphosphate reductase subunit M1: RRM1 (113476025); ribonucleoside-diphosphate reductase subunit M2: RRM2B (113476693), RRM2 (113478284).
Step 2: dADP <=> dATP. ATP + dADP <=> ADP + dATP (R01137, EC 2.7.4.6). Catalysed by nucleoside-diphosphate kinase: NME7 (113478063), NME3 (113485532), 113486689, 113486690, 113491274; adenylate/nucleoside-diphosphate kinase: AK9 (113477777).
Step 3: New starting compound: GDP => dGDP. dGDP + Thioredoxin disulfide + H2O <=> GDP + Thioredoxin (R02019, EC 1.17.4.1). Catalysed by ribonucleoside-diphosphate reductase subunit M1: RRM1; ribonucleoside-diphosphate reductase subunit M2: RRM2B, RRM2.
Step 4: dGDP <=> dGTP. ATP + dGDP <=> ADP + dGTP (R01857, EC 2.7.4.6). Catalysed by nucleoside-diphosphate kinase: NME7, NME3, 113486689, 113486690, 113491274; adenylate/nucleoside-diphosphate kinase: AK9.
Step 5: New starting compound: CDP => dCDP. dCDP + Thioredoxin disulfide + H2O <=> Thioredoxin + CDP (R02024, EC 1.17.4.1). Catalysed by ribonucleoside-diphosphate reductase subunit M1: RRM1; ribonucleoside-diphosphate reductase subunit M2: RRM2B, RRM2.
Step 6: dCDP <=> dCTP. ATP + dCDP <=> ADP + dCTP (R02326, EC 2.7.4.6). Catalysed by nucleoside-diphosphate kinase: NME7, NME3, 113486689, 113486690, 113491274; adenylate/nucleoside-diphosphate kinase: AK9.
Step 7: New starting compound: UDP <=> dUDP. dUDP + Thioredoxin disulfide + H2O <=> Thioredoxin + UDP (R02018, EC 1.17.4.1). Catalysed by ribonucleoside-diphosphate reductase subunit M1: RRM1; ribonucleoside-diphosphate reductase subunit M2: RRM2B, RRM2.
Step 8: dUDP <=> dUTP. ATP + dUDP <=> ADP + dUTP (R02331, EC 2.7.4.6). Catalysed by nucleoside-diphosphate kinase: NME7, NME3, 113486689, 113486690, 113491274; adenylate/nucleoside-diphosphate kinase: AK9.

Adenine ribonucleotide degradation, AMP => Urate (module M00958, complete in this genome):
Step 1: AMP => IMP. AMP + H2O <=> IMP + Ammonia (R00181, EC 3.5.4.6). Catalysed by AMP deaminase: AMPD3 (113481324).
Step 2: IMP => Inosine. IMP + H2O <=> Inosine + Orthophosphate (R01126, EC 3.1.3.5). Catalysed by 5'-nucleotidase: 113478938, 113481189, NT5C2 (113481519), NT5M (113485775), NT5C (113486743), NT5C1A (113488326); 5'-nucleotidase: NT5E (113477697).
Step 3: From the substrate of step 1: AMP => Adenosine. AMP + H2O <=> Adenosine + Orthophosphate (R00183, EC 3.1.3.5). Catalysed by 5'-nucleotidase: 113478938, 113481189, NT5C2, NT5M, NT5C, NT5C1A; 5'-nucleotidase: NT5E.
Step 4: Adenosine => Inosine. Adenosine + H2O <=> Inosine + Ammonia (R01560, EC 3.5.4.4). Catalysed by adenosine deaminase: ADA (113487593); purine-nucleoside/S-methyl-5'-thioadenosine phosphorylase / adenosine deaminase: LACC1 (113484196); adenosine deaminase CECR1: ADA2 (113491135).
Step 5: Inosine <=> Hypoxanthine. Inosine + Orthophosphate <=> Hypoxanthine + alpha-D-Ribose 1-phosphate (R01863, EC 2.4.2.1). Catalysed by purine-nucleoside phosphorylase: PNP (113484265); purine-nucleoside/S-methyl-5'-thioadenosine phosphorylase / adenosine deaminase: LACC1.
Step 6: Hypoxanthine => Xanthine. Hypoxanthine + NAD+ + H2O <=> Xanthine + NADH + H+ (R01768, EC 1.17.1.4). Catalysed by xanthine dehydrogenase/oxidase: XDH (113478412). Alternatively: Hypoxanthine + Oxygen + H2O <=> Xanthine + Hydrogen peroxide (R01769, EC 1.17.3.2). Catalysed by xanthine dehydrogenase/oxidase: XDH.
Step 7: Xanthine => Urate. Xanthine + NAD+ + H2O <=> Urate + NADH + H+ (R02103, EC 1.17.1.4). Catalysed by xanthine dehydrogenase/oxidase: XDH. Alternatively: Xanthine + H2O + Oxygen <=> Urate + Hydrogen peroxide (R02107, EC 1.17.3.2). Catalysed by xanthine dehydrogenase/oxidase: XDH.

Adenine ribonucleotide biosynthesis, IMP => ADP,ATP (module M00049, complete in this genome):
Step 1: IMP => N6-(1,2-Dicarboxyethyl)-AMP. GTP + IMP + L-Aspartate <=> GDP + Orthophosphate + N6-(1,2-Dicarboxyethyl)-AMP (R01135, EC 6.3.4.4). Catalysed by adenylosuccinate synthase: ADSS2 (113478524), ADSS1 (113480433).
Step 2: N6-(1,2-Dicarboxyethyl)-AMP => AMP. N6-(1,2-Dicarboxyethyl)-AMP <=> Fumarate + AMP (R01083, EC 4.3.2.2). Catalysed by adenylosuccinate lyase: ADSL (113475873).
Step 3: AMP <=> ADP. ATP + AMP <=> 2 ADP (R00127, EC 2.7.4.3). Catalysed by adenylate kinase: AK7 (113480371), AK5 (113483110), AK1 (113486387), AK8 (113486660), AK2 (113488239); adenylate kinase: AK6 (113490315); adenylate/nucleoside-diphosphate kinase: AK9. Alternatively: Nucleoside triphosphate + AMP <=> NDP + ADP (R00333, EC 2.7.4.10). Catalysed by nucleoside-triphosphate--adenylate kinase: AK3 (113490367).
Step 4: ADP <=> ATP. ATP + NDP <=> ADP + Nucleoside triphosphate (R00331, EC 2.7.4.6). Catalysed by nucleoside-diphosphate kinase: NME7, NME3, 113486689, 113486690, 113491274; adenylate/nucleoside-diphosphate kinase: AK9.

Guanine ribonucleotide biosynthesis, IMP => GDP,GTP (module M00050, complete in this genome):
Step 1: IMP => Xanthosine 5'-phosphate. IMP + NAD+ + H2O <=> Xanthosine 5'-phosphate + NADH + H+ (R01130, EC 1.1.1.205). Catalysed by IMP dehydrogenase: IMPDH2 (113484860).
Step 2: Xanthosine 5'-phosphate => GMP. ATP + Xanthosine 5'-phosphate + Ammonia <=> AMP + Diphosphate + GMP (R01230, EC 6.3.5.2). Catalysed by GMP synthase (glutamine-hydrolysing): GMPS (113483410). Alternatively: ATP + Xanthosine 5'-phosphate + L-Glutamine + H2O <=> AMP + Diphosphate + GMP + L-Glutamate (R01231, EC 6.3.5.2). Catalysed by GMP synthase (glutamine-hydrolysing): GMPS.
Step 3: GMP <=> GDP. ATP + GMP <=> ADP + GDP (R00332, EC 2.7.4.8). Catalysed by guanylate kinase: GUK1 (113476032).
Step 4: GDP <=> GTP. ATP + GDP <=> ADP + GTP (R00330, EC 2.7.4.6). Catalysed by nucleoside-diphosphate kinase: NME7, NME3, 113486689, 113486690, 113491274; adenylate/nucleoside-diphosphate kinase: AK9.

Pyrimidine ribonucleotide biosynthesis, UMP => UDP/UTP,CDP/CTP (module M00052, complete in this genome):
Step 1: UMP <=> UDP. ATP + UMP <=> ADP + UDP (R00158, EC 2.7.4.14). Catalysed by UMP-CMP kinase: CMPK1 (113482819); UMP-CMP kinase 2, mitochondrial: CMPK2 (113478960).
Step 2: UDP <=> UTP. ATP + UDP <=> ADP + UTP (R00156, EC 2.7.4.6). Catalysed by nucleoside-diphosphate kinase: NME7, NME3, 113486689, 113486690, 113491274; adenylate/nucleoside-diphosphate kinase: AK9.
Step 3: UTP => CTP. ATP + UTP + Ammonia <=> ADP + Orthophosphate + CTP (R00571, EC 6.3.4.2). Catalysed by CTP synthase: CTPS2 (113479536), CTPS1 (113488277). Alternatively: ATP + UTP + L-Glutamine + H2O <=> ADP + Orthophosphate + CTP + L-Glutamate (R00573, EC 6.3.4.2). Catalysed by CTP synthase: CTPS2, CTPS1.
Step 4: CTP <=> CDP. ATP + CDP <=> ADP + CTP (R00570, EC 2.7.4.6). Catalysed by nucleoside-diphosphate kinase: NME7, NME3, 113486689, 113486690, 113491274; adenylate/nucleoside-diphosphate kinase: AK9.

Guanine ribonucleotide degradation, GMP => Urate (module M00959, complete in this genome):
Step 1: GMP => Guanosine. GMP + H2O <=> Guanosine + Orthophosphate (R01227, EC 3.1.3.5). Catalysed by 5'-nucleotidase: 113478938, 113481189, NT5C2, NT5M, NT5C, NT5C1A; 5'-nucleotidase: NT5E.
Step 2: Guanosine <=> Guanine. Guanosine + Orthophosphate <=> Guanine + alpha-D-Ribose 1-phosphate (R02147, EC 2.4.2.1). Catalysed by purine-nucleoside phosphorylase: PNP; purine-nucleoside/S-methyl-5'-thioadenosine phosphorylase / adenosine deaminase: LACC1.
Step 3: Guanine => Xanthine. Guanine + H2O <=> Xanthine + Ammonia (R01676, EC 3.5.4.3). Catalysed by guanine deaminase: GDA (113490137).
Step 4: Xanthine => Urate. Reaction R02103 (XDH), as in step 7 of module M00958. Alternatively: Reaction R02107 (XDH), as in step 7 of module M00958.

Pyrimidine deoxyribonucleotide biosynthesis, UDP => dTTP (module M00938, partly present):
Step 1: UDP <=> dUDP. Reaction R02018 (RRM1, RRM2B, RRM2), as in step 7 of module M00053.
Step 2: dUDP <=> dUTP. Reaction R02331 (NME7, NME3, 113486689, 113486690, 113491274, AK9), as in step 8 of module M00053.
Step 3: dUTP => dUMP. dUTP + H2O <=> dUMP + Diphosphate (R02100, EC 3.6.1.23). Catalysed by dUTP diphosphatase: DUT (113484167).
Step 4: dUMP => dTMP. Reaction R02101 or R06613.
Step 5: dTMP => dTDP. ATP + dTMP <=> ADP + dTDP (R02094, EC 2.7.4.9). Catalysed by dTMP kinase: DTYMK (113483672).
Step 6: dTDP <=> dTTP. ATP + dTDP <=> ADP + dTTP (R02093, EC 2.7.4.6). Catalysed by nucleoside-diphosphate kinase: NME7, NME3, 113486689, 113486690, 113491274; adenylate/nucleoside-diphosphate kinase: AK9.

Further reactions:
ADP => AMP. ADP + H2O <=> AMP + Orthophosphate (R00122, EC 3.6.1.5). Catalysed by apyrase: ENTPD3 (113477293), ENTPD1 (113481653), 113486479.
Hypoxanthine => IMP. IMP + Diphosphate <=> Hypoxanthine + 5-Phospho-alpha-D-ribose 1-diphosphate (R01132, EC 2.4.2.8). Catalysed by hypoxanthine phosphoribosyltransferase: HPRT1 (113480185), 113484262.
GDP => GMP. GDP + H2O <=> GMP + Orthophosphate (R00328, EC 3.6.1.5, 3.6.1.6). Catalysed by apyrase: ENTPD3, ENTPD1, 113486479; ectonucleoside triphosphate diphosphohydrolase 5/6: ENTPD6 (113478395), ENTPD5 (113480570); ectonucleoside triphosphate diphosphohydrolase 4: ENTPD4 (113488116).
GMP => IMP. IMP + Ammonia + NADP+ <=> GMP + NADPH + H+ (R01134, EC 1.7.1.7). Catalysed by GMP reductase: GMPR (113476043).
Deoxyguanosine => dGMP. ATP + Deoxyguanosine <=> ADP + dGMP (R01967, EC 2.7.1.113). Catalysed by deoxycitidine/deoxyadenosine/deoxyguanosine kinase: DCK (113479483), 113485095.
dGMP => Deoxyguanosine. dGMP + H2O <=> Deoxyguanosine + Orthophosphate (R01968, EC 3.1.3.5, 3.1.3.89). Catalysed by 5'-nucleotidase: 113478938, 113481189, NT5C2, NT5M, NT5C, NT5C1A; 5'-deoxynucleotidase: HDDC2 (113478862); 5'-nucleotidase: NT5E.
Deoxyguanosine <=> Guanine. Deoxyguanosine + Orthophosphate <=> Guanine + 2-Deoxy-D-ribose 1-phosphate (R01969, EC 2.4.2.1). Catalysed by purine-nucleoside phosphorylase: PNP.
Guanine => GMP. GMP + Diphosphate <=> Guanine + 5-Phospho-alpha-D-ribose 1-diphosphate (R01229, EC 2.4.2.8). Catalysed by hypoxanthine phosphoribosyltransferase: HPRT1, 113484262.
dGMP <=> dGDP. ATP + dGMP <=> ADP + dGDP (R02090, EC 2.7.4.8). Catalysed by guanylate kinase: GUK1.
CDP => CMP. CDP + H2O <=> CMP + Orthophosphate (R00514, EC 3.6.1.5). Catalysed by apyrase: ENTPD3, ENTPD1, 113486479.
UMP => Uridine. UMP + H2O <=> Uridine + Orthophosphate (R00963, EC 3.1.3.5). Catalysed by 5'-nucleotidase: 113478938, 113481189, NT5C2, NT5M, NT5C, NT5C1A; 5'-nucleotidase: NT5E.
Uridine => UMP. ATP + Uridine <=> ADP + UMP (R00964, EC 2.7.1.48). Catalysed by uridine kinase: UCK2 (113482621), UCK1 (113486531), UCKL1 (113487458).
Uridine => UMP. GTP + Uridine <=> GDP + UMP (R00968, EC 2.7.1.48). Catalysed by uridine kinase: UCK2, UCK1, UCKL1.
Uridine <=> Uracil. Uridine + Orthophosphate <=> Uracil + alpha-D-Ribose 1-phosphate (R01876, EC 2.4.2.3). Catalysed by uridine phosphorylase: UPP1 (113477101), UPP2 (113482030).
CMP => Cytidine. CMP + H2O <=> Cytidine + Orthophosphate (R00511, EC 3.1.3.5, 3.1.3.91). Catalysed by 5'-nucleotidase: 113478938, 113481189, NT5C2, NT5M, NT5C, NT5C1A; 5'-nucleotidase: NT5E; 7-methylguanosine nucleotidase: NT5C3A (113477511), NT5C3B (113489077).
Cytidine => CMP. ATP + Cytidine <=> ADP + CMP (R00513, EC 2.7.1.48). Catalysed by uridine kinase: UCK2, UCK1, UCKL1.
CMP <=> CDP. ATP + CMP <=> ADP + CDP (R00512, EC 2.7.4.14). Catalysed by UMP-CMP kinase: CMPK1; UMP-CMP kinase 2, mitochondrial: CMPK2.
Cytidine => CMP. GTP + Cytidine <=> GDP + CMP (R00517, EC 2.7.1.48). Catalysed by uridine kinase: UCK2, UCK1, UCKL1.
Cytidine => Uridine. Cytidine + H2O <=> Uridine + Ammonia (R01878, EC 3.5.4.5). Catalysed by cytidine deaminase: CDA (113487855).
dCMP => dUMP. dCMP + H2O <=> dUMP + Ammonia (R01663, EC 3.5.4.12). Catalysed by dCMP deaminase: DCTD (113479391).
dUMP => dUDP. ATP + dUMP <=> ADP + dUDP (R02098, EC 2.7.4.9). Catalysed by dTMP kinase: DTYMK.
dUMP => Deoxyuridine. dUMP + H2O <=> Deoxyuridine + Orthophosphate (R02102, EC 3.1.3.5, 3.1.3.89). Catalysed by 5'-nucleotidase: 113478938, 113481189, NT5C2, NT5M, NT5C, NT5C1A; 5'-deoxynucleotidase: HDDC2; 5'-nucleotidase: NT5E.
Deoxyuridine => dUMP. ATP + Deoxyuridine <=> ADP + dUMP (R02099, EC 2.7.1.21). Catalysed by thymidine kinase: TK2 (113484250).
dCMP => Deoxycytidine. dCMP + H2O <=> Deoxycytidine + Orthophosphate (R01664, EC 3.1.3.5, 3.1.3.89). Catalysed by 5'-nucleotidase: 113478938, 113481189, NT5C2, NT5M, NT5C, NT5C1A; 5'-deoxynucleotidase: HDDC2; 5'-nucleotidase: NT5E.
Deoxycytidine => dCMP. ATP + Deoxycytidine <=> ADP + dCMP (R01666, EC 2.7.1.74). Catalysed by deoxycitidine/deoxyadenosine/deoxyguanosine kinase: DCK, 113485095.
dCMP <=> dCDP. ATP + dCMP <=> ADP + dCDP (R01665, EC 2.7.4.14). Catalysed by UMP-CMP kinase: CMPK1; UMP-CMP kinase 2, mitochondrial: CMPK2.
Deoxycytidine => Deoxyuridine. Deoxycytidine + H2O <=> Deoxyuridine + Ammonia (R02485, EC 3.5.4.5). Catalysed by cytidine deaminase: CDA.
dTMP => Thymidine. dTMP + H2O <=> Thymidine + Orthophosphate (R01569, EC 3.1.3.5, 3.1.3.89). Catalysed by 5'-nucleotidase: 113478938, 113481189, NT5C2, NT5M, NT5C, NT5C1A; 5'-deoxynucleotidase: HDDC2; 5'-nucleotidase: NT5E.
Thymidine => dTMP. ATP + Thymidine <=> ADP + dTMP (R01567, EC 2.7.1.21). Catalysed by thymidine kinase: TK2.
dTDP => dTMP. dTDP + H2O <=> dTMP + Orthophosphate (R02092, EC 3.6.1.5). Catalysed by apyrase: ENTPD3, ENTPD1, 113486479.
dTTP => dTDP. dTTP + H2O <=> dTDP + Orthophosphate (R02095, EC 3.6.1.5). Catalysed by apyrase: ENTPD3, ENTPD1, 113486479.
dTTP => dTMP. dTTP + H2O <=> dTMP + Diphosphate (R11323, EC 3.6.1.9, 3.6.1.-). Catalysed by ectonucleotide pyrophosphatase/phosphodiesterase family member 1/3: ENPP3 (113477616), ENPP1 (113477855); putative bifunctional nucleoside triphosphate pyrophosphatase / methyltransferase: ASMTL (113478666).
Adenosine <=> AMP. ATP + Adenosine <=> ADP + AMP (R00185, EC 2.7.1.20). Catalysed by adenosine kinase: ADK (113481746).
Adenosine <=> Adenine. Adenosine + Orthophosphate <=> Adenine + alpha-D-Ribose 1-phosphate (R01561, EC 2.4.2.1). Catalysed by purine-nucleoside phosphorylase: PNP; purine-nucleoside/S-methyl-5'-thioadenosine phosphorylase / adenosine deaminase: LACC1.
Xanthine => Xanthosine 5'-phosphate. Xanthosine 5'-phosphate + Diphosphate <=> Xanthine + 5-Phospho-alpha-D-ribose 1-diphosphate (R02142, EC 2.4.2.8). Catalysed by hypoxanthine phosphoribosyltransferase: HPRT1, 113484262.
Xanthosine 5'-phosphate => Xanthosine. Xanthosine 5'-phosphate + H2O <=> Xanthosine + Orthophosphate (R02719, EC 3.1.3.5). Catalysed by 5'-nucleotidase: 113478938, 113481189, NT5C2, NT5M, NT5C, NT5C1A; 5'-nucleotidase: NT5E.
Xanthosine <=> Xanthine. Xanthosine + Orthophosphate <=> Xanthine + alpha-D-Ribose 1-phosphate (R02297, EC 2.4.2.1). Catalysed by purine-nucleoside phosphorylase: PNP.
ATP => ADP. ATP + H2O <=> ADP + Orthophosphate (R00086, EC 3.6.1.15, 3.6.1.5, 3.6.1.-). Catalysed by adenosinetriphosphatase: ENTPD2 (113486636); apyrase: ENTPD3, ENTPD1, 113486479; nucleoside-triphosphatase: NTPCR (113478932).
ATP => AMP. ATP + H2O <=> AMP + Diphosphate (R00087, EC 3.6.1.9). Catalysed by ectonucleotide pyrophosphatase/phosphodiesterase family member 1/3: ENPP3, ENPP1.
GTP => GDP. GTP + H2O <=> GDP + Orthophosphate (R00335, EC 3.6.1.5). Catalysed by apyrase: ENTPD3, ENTPD1, 113486479.
GTP => GMP. GTP + H2O <=> GMP + Diphosphate (R00426, EC 3.6.1.9). Catalysed by ectonucleotide pyrophosphatase/phosphodiesterase family member 1/3: ENPP3, ENPP1.
UTP => UDP. UTP + H2O <=> UDP + Orthophosphate (R00159, EC 3.6.1.5). Catalysed by apyrase: ENTPD3, ENTPD1, 113486479.
UTP => UMP. UTP + H2O <=> UMP + Diphosphate (R00662, EC 3.6.1.9, 3.6.1.-). Catalysed by ectonucleotide pyrophosphatase/phosphodiesterase family member 1/3: ENPP3, ENPP1; putative bifunctional nucleoside triphosphate pyrophosphatase / methyltransferase: ASMTL.
CTP => CMP. CTP + H2O <=> CMP + Diphosphate (R00515, EC 3.6.1.9, 3.6.1.-). Catalysed by ectonucleotide pyrophosphatase/phosphodiesterase family member 1/3: ENPP3, ENPP1; putative bifunctional nucleoside triphosphate pyrophosphatase / methyltransferase: ASMTL.
CTP => CDP. CTP + H2O <=> CDP + Orthophosphate (R00569, EC 3.6.1.5). Catalysed by apyrase: ENTPD3, ENTPD1, 113486479.
XTP => Xanthosine 5'-phosphate. XTP + H2O <=> Xanthosine 5'-phosphate + Diphosphate (R02720, EC 3.6.1.66). Catalysed by XTP/dITP diphosphohydrolase: ITPA (113483160).
dIDP <=> dITP. ATP + dIDP <=> ADP + dITP (R03530, EC 2.7.4.6). Catalysed by nucleoside-diphosphate kinase: NME7, NME3, 113486689, 113486690, 113491274; adenylate/nucleoside-diphosphate kinase: AK9.
dITP => 2'-Deoxyinosine 5'-phosphate. dITP + H2O <=> 2'-Deoxyinosine 5'-phosphate + Diphosphate (R03531, EC 3.6.1.66). Catalysed by XTP/dITP diphosphohydrolase: ITPA.
2'-Deoxyinosine 5'-phosphate => Deoxyinosine. 2'-Deoxyinosine 5'-phosphate + H2O <=> Deoxyinosine + Orthophosphate (R12958, EC 3.1.3.5, 3.1.3.89). Catalysed by 5'-nucleotidase: 113478938, 113481189, NT5C2, NT5M, NT5C, NT5C1A; 5'-deoxynucleotidase: HDDC2; 5'-nucleotidase: NT5E.
Deoxyinosine <=> Hypoxanthine. Deoxyinosine + Orthophosphate <=> Hypoxanthine + 2-Deoxy-D-ribose 1-phosphate (R02748, EC 2.4.2.1). Catalysed by purine-nucleoside phosphorylase: PNP.
ITP => IDP. ITP + H2O <=> IDP + Orthophosphate (R00719, EC 3.6.1.5). Catalysed by apyrase: ENTPD3, ENTPD1, 113486479.
IDP <=> ITP. ATP + IDP <=> ADP + ITP (R00722, EC 2.7.4.6). Catalysed by nucleoside-diphosphate kinase: NME7, NME3, 113486689, 113486690, 113491274; adenylate/nucleoside-diphosphate kinase: AK9.
IDP => IMP. IDP + H2O <=> IMP + Orthophosphate (R00961, EC 3.6.1.5, 3.6.1.6). Catalysed by apyrase: ENTPD3, ENTPD1, 113486479; ectonucleoside triphosphate diphosphohydrolase 5/6: ENTPD6, ENTPD5; ectonucleoside triphosphate diphosphohydrolase 4: ENTPD4.
dAMP <=> dADP. ATP + dAMP <=> ADP + dADP (R01547, EC 2.7.4.3). Catalysed by adenylate kinase: AK7, AK5, AK1, AK8, AK2; adenylate kinase: AK6; adenylate/nucleoside-diphosphate kinase: AK9.
dAMP => Deoxyadenosine. dAMP + H2O <=> Deoxyadenosine + Orthophosphate (R02088, EC 3.1.3.5, 3.1.3.89). Catalysed by 5'-nucleotidase: 113478938, 113481189, NT5C2, NT5M, NT5C, NT5C1A; 5'-deoxynucleotidase: HDDC2; 5'-nucleotidase: NT5E.
Deoxyadenosine => dAMP. ATP + Deoxyadenosine <=> ADP + dAMP (R02089, EC 2.7.1.76). Catalysed by deoxycitidine/deoxyadenosine/deoxyguanosine kinase: DCK, 113485095.
Deoxyadenosine => Deoxyinosine. Deoxyadenosine + H2O <=> Deoxyinosine + Ammonia (R02556, EC 3.5.4.4). Catalysed by adenosine deaminase: ADA; adenosine deaminase CECR1: ADA2.
Deoxyadenosine <=> Adenine. Deoxyadenosine + Orthophosphate <=> Adenine + 2-Deoxy-D-ribose 1-phosphate (R02557, EC 2.4.2.1). Catalysed by purine-nucleoside phosphorylase: PNP.

Modules complete in this genome:
Adenine ribonucleotide biosynthesis, IMP => ADP,ATP (M00049)
Guanine ribonucleotide biosynthesis, IMP => GDP,GTP (M00050)
Pyrimidine ribonucleotide biosynthesis, UMP => UDP/UTP,CDP/CTP (M00052)
Deoxyribonucleotide biosynthesis, ADP/GDP/CDP/UDP => dATP/dGTP/dCTP/dUTP (M00053)
Guanine ribonucleotide degradation, GMP => Urate (M00959)
Adenine ribonucleotide degradation, AMP => Urate (M00958)
